One subsystem of EMBL GEMs Pleurocapsa sp PCC 7327, a genome-scale metabolic model of Pleurocapsa sp PCC 7327: 12 reactions and 14 genes.
The model file names no subsystems; reactions are grouped by the subsystem or pathway that their identifiers have in BiGG, VMH, KEGG or MetaCyc, so a group may be only a fragment of its pathway.

1. Aspartate kinase, EC 2.7.2.4
   L-Aspartate + ATP <=> 4-Phospho-L-aspartate + ADP  (cytosol)
   Genes: WP_015142076.1

2. L-allo-threonine dehydrogenase, EC 1.1.1.381
   L-Allo-threonine + NADP+ <=> L-2-Amino-3-oxobutanoate + H+ + NADPH  (cytosol)
   Genes: WP_015143622.1 or WP_015143631.1

3. Dihydrodipicolinate synthase
   L-Aspartate 4-semialdehyde + Pyruvate => 2,3-Dihydrodipicolinate + H+ + 2 H2O  (cytosol)
   Genes: WP_015142741.1

4. Dihydrodipicolinate reductase (NADPH), EC 1.3.1.26
   2,3-Dihydrodipicolinate + H+ + NADPH => NADP+ + 2,3,4,5-Tetrahydrodipicolinate  (cytosol)
   Genes: WP_041392351.1

5. Tetrahydrodipicolinate succinylase, EC 2.3.1.117
   H2O + Succinyl-CoA + 2,3,4,5-Tetrahydrodipicolinate => CoA + N-Succinyl-2-L-amino-6-oxoheptanedioate  (cytosol)

6. Succinyldiaminopimelate transaminase, EC 2.6.1.17
   2-Oxoglutarate + N-Succinyl-LL-2,6-diaminoheptanedioate <=> L-Glutamate + N-Succinyl-2-L-amino-6-oxoheptanedioate  (cytosol)
   Genes: WP_015142282.1 or WP_041392190.1

7. Homoserine kinase, EC 2.7.1.39
   ATP + L-Homoserine => ADP + H+ + O-Phospho-L-homoserine  (cytosol)
   Genes: WP_015144754.1

8. Threonine synthase, EC 4.2.3.1
   H2O + O-Phospho-L-homoserine => Phosphate + L-Threonine  (cytosol)
   Genes: WP_015144797.1 or WP_015145380.1

9. Succinyl-diaminopimelate desuccinylase, EC 3.5.1.18
   H2O + N-Succinyl-LL-2,6-diaminoheptanedioate => LL-2,6-Diaminoheptanedioate + Succinate  (cytosol)
   Genes: WP_041392065.1

10. Diaminopimelate epimerase, EC 5.1.1.7
   LL-2,6-Diaminoheptanedioate <=> Meso-2,6-Diaminoheptanedioate  (cytosol)
   Genes: WP_015143115.1

11. Diaminopimelate decarboxylase, EC 4.1.1.20
   Meso-2,6-Diaminoheptanedioate + H+ => CO2 + L-Lysine  (cytosol)
   Genes: WP_015145233.1

12. Lysine decarboxylase, EC 4.1.1.18
   H+ + L-Lysine => 1,5-Diaminopentane + CO2  (cytosol)
   Genes: WP_015141848.1

Subsystem: Threonine and Lysine Metabolism